# Arginine biosynthesis - Gordonia sp. SMJS1
KEGG pathway gos00220
Organism: Gordonia sp. SMJS1 (Prokaryotes > Bacteria > Actinomycetota > Gordonia)
The steps and any description are KEGG's general ones. This genome's genes are matched to them by orthology.
Class: Metabolism > Amino acid metabolism

Ornithine biosynthesis, glutamate => ornithine (module M00028, complete in this genome):
1) L-Glutamate => N-Acetyl-L-glutamate. Acetyl-CoA + L-Glutamate <=> CoA + N-Acetyl-L-glutamate (R00259, EC 2.3.1.1). Catalysed by amino-acid N-acetyltransferase: QAD21_10545; glutamate N-acetyltransferase / amino-acid N-acetyltransferase: argJ (QAD21_14200); N-acetylglutamate synthase: QAD21_03000.
2) N-Acetyl-L-glutamate => N-Acetyl-L-glutamate 5-phosphate. ATP + N-Acetyl-L-glutamate <=> ADP + N-Acetyl-L-glutamate 5-phosphate (R02649, EC 2.7.2.8). Catalysed by acetylglutamate kinase: argB (QAD21_14195).
3) N-Acetyl-L-glutamate 5-phosphate => N-Acetyl-L-glutamate 5-semialdehyde. N-Acetyl-L-glutamate 5-semialdehyde + Orthophosphate + NADP+ <=> N-Acetyl-L-glutamate 5-phosphate + NADPH + H+ (R03443, EC 1.2.1.38). Catalysed by N-acetyl-gamma-glutamyl-phosphate reductase: argC (QAD21_14205).
4) N-Acetyl-L-glutamate 5-semialdehyde => N-Acetylornithine. N-Acetylornithine + 2-Oxoglutarate <=> N-Acetyl-L-glutamate 5-semialdehyde + L-Glutamate (R02283, EC 2.6.1.11). Catalysed by acetylornithine/N-succinyldiaminopimelate aminotransferase: QAD21_14190.
5) N-Acetylornithine => L-Ornithine. N-Acetylornithine + H2O <=> Acetate + L-Ornithine (R00669, EC 3.5.1.16). Catalysed by acetylornithine deacetylase: QAD21_19900. Alternatively: N-Acetylornithine + L-Glutamate <=> L-Ornithine + N-Acetyl-L-glutamate (R02282, EC 2.3.1.35). Catalysed by glutamate N-acetyltransferase / amino-acid N-acetyltransferase: argJ.

Arginine biosynthesis, glutamate => acetylcitrulline => arginine (module M00845, partly present):
1) L-Glutamate => N-Acetyl-L-glutamate. Reaction R00259 (QAD21_10545, argJ, QAD21_03000), as in step 1 of module M00028.
2) N-Acetyl-L-glutamate => N-Acetyl-L-glutamate 5-phosphate. Reaction R02649 (argB), as in step 2 of module M00028.
3) N-Acetyl-L-glutamate 5-phosphate => N-Acetyl-L-glutamate 5-semialdehyde. Reaction R03443 (argC), as in step 3 of module M00028.
4) N-Acetyl-L-glutamate 5-semialdehyde => N-Acetylornithine. Reaction R02283 (QAD21_14190), as in step 4 of module M00028.
5) N-Acetylornithine + Carbamoyl phosphate => N-Acetyl-L-citrulline. Reaction R07245. No gene is listed for this step.
6) N-Acetyl-L-citrulline => L-Citrulline. N-Acetyl-L-citrulline + H2O <=> Acetate + L-Citrulline (R09107, EC 3.5.1.16). Catalysed by acetylornithine deacetylase: QAD21_19900.
7) L-Citrulline + L-Aspartate => N-(L-Arginino)succinate. ATP + L-Citrulline + L-Aspartate <=> AMP + Diphosphate + N-(L-Arginino)succinate (R01954, EC 6.3.4.5). Catalysed by argininosuccinate synthase: QAD21_14175.
8) N-(L-Arginino)succinate => L-Arginine + Fumarate. N-(L-Arginino)succinate <=> Fumarate + L-Arginine (R01086, EC 4.3.2.1). Catalysed by argininosuccinate lyase: argH (QAD21_14170).

Ornithine-ammonia cycle (module M00978, partly present):
1) Ammonia => L-Glutamine. ATP + L-Glutamate + Ammonia <=> ADP + Orthophosphate + L-Glutamine (R00253, EC 6.3.1.2). Catalysed by glutamine synthetase: QAD21_06355, glnA (QAD21_15320), glnA (QAD21_15360), glnT (QAD21_23405).
2) L-Glutamine => Carbamoyl phosphate. 2 ATP + L-Glutamine + HCO3- + H2O <=> 2 ADP + Orthophosphate + L-Glutamate + Carbamoyl phosphate (R00575, EC 6.3.5.5). Catalysed by carbamoyl-phosphate synthase large subunit: carB (QAD21_11265); carbamoyl-phosphate synthase small subunit: carA (QAD21_11260).
3) Carbamoyl phosphate => L-Citrulline. Reaction R01398. No gene is listed for this step.
4) L-Citrulline => N-(L-Arginino)succinate. Reaction R01954 (QAD21_14175), as in step 7 of module M00845.
5) N-(L-Arginino)succinate => L-Arginine. Reaction R01086 (argH), as in step 8 of module M00845.
6) L-Arginine => CO2 + Ammonia. Reaction R13308. No gene is listed for this step.

Further reactions:
L-Arginine => L-Ornithine + Urea. L-Arginine + H2O <=> L-Ornithine + Urea (R00551, EC 3.5.3.1). Catalysed by arginase: QAD21_01495.
L-Glutamate <=> Ammonia. L-Glutamate + NAD+ + H2O <=> 2-Oxoglutarate + Ammonia + NADH + H+ (R00243, EC 1.4.1.2). Catalysed by glutamate dehydrogenase: QAD21_09730.
L-Glutamate <=> Ammonia. L-Glutamate + NADP+ + H2O <=> 2-Oxoglutarate + Ammonia + NADPH + H+ (R00248, EC 1.4.1.4). Catalysed by glutamate dehydrogenase (NADP+): gdhA (QAD21_13545).
L-Arginine <=> L-Citrulline. L-Arginine + H2O <=> L-Citrulline + Ammonia (R00552, EC 3.5.3.6). Catalysed by arginine deiminase: QAD21_07005.
L-Glutamine => Ammonia. L-Glutamine + H2O <=> L-Glutamate + Ammonia (R00256, EC 3.5.1.2, 6.3.5.5). Catalysed by glutaminase: glsA (QAD21_05295), glsA (QAD21_09350); carbamoyl-phosphate synthase large subunit: carB; carbamoyl-phosphate synthase small subunit: carA; phosphoribosylformylglycinamidine synthase subunit PurQ / glutaminase: purQ (QAD21_03810).
Urea <=> Urea-1-carboxylate. ATP + Urea + HCO3- <=> ADP + Orthophosphate + Urea-1-carboxylate (R00774, EC 6.3.4.6). Catalysed by urea/guanidine carboxylase: QAD21_18960.
Urea-1-carboxylate => CO2. Urea-1-carboxylate + H2O <=> 2 CO2 + 2 Ammonia (R00005, EC 3.5.1.54). Catalysed by allophanate hydrolase: atzF (QAD21_18955).
Urea => Ammonia + HCO3-. Urea + 2 H2O <=> HCO3- + 2 Ammonia (R13420, EC 3.5.1.5). Catalysed by urease subunit alpha: QAD21_13765; urease subunit beta: QAD21_13770; urease subunit gamma: QAD21_13775.
2-Oxoglutarate => L-Glutamate. L-Alanine + 2-Oxoglutarate <=> Pyruvate + L-Glutamate (R00258, EC 2.6.1.2). Catalysed by alanine-synthesizing transaminase: QAD21_21335.

Compounds on the reference map, across all species:
CO2; Ammonia; L-Glutamate; 2-Oxoglutarate; L-Aspartate; L-Arginine; L-Glutamine; L-Ornithine; Urea; Fumarate; Carbamoyl phosphate; HCO3-; L-Citrulline; N-Acetylornithine; N-Acetyl-L-glutamate; Urea-1-carboxylate; N-Acetyl-L-glutamate 5-semialdehyde; N-(L-Arginino)succinate; N-Acetyl-L-glutamate 5-phosphate; N-Acetyl-L-citrulline; LysW-L-glutamate; LysW-L-glutamyl 5-phosphate; LysW-L-glutamate 5-semialdehyde; LysW-L-ornithine

Modules complete in this genome:
Ornithine biosynthesis, glutamate => ornithine (M00028)

Related pathways:
Citrate cycle (TCA cycle); Pyrimidine metabolism; Alanine, aspartate and glutamate metabolism; Arginine and proline metabolism; D-Amino acid metabolism; Nitrogen metabolism
